Cardiolipin Biosynthesis CL(a-13:0/i-15:0/i-24:0/i-17:0) (SMP0046538, PW047444)

Organism: Homo sapiens
Category: Disease

Description:
Cardiolipin (CL) is an important component of the inner mitochondrial membrane where it constitutes about 20% of the total lipid composition. It is essential for the optimal function of numerous enzymes that are involved in mitochondrial energy metabolism. (Wikipedia) Cardiolipin biosynthesis occurs mainly in the mitochondria, but there also exists an alternative synthesis route for CDP-diacylglycerol that takes place in the endoplasmic reticulum. This second route may supplement this pathway. All membrane-localized enzymes are coloured dark green in the image. First, dihydroxyacetone phosphate (or glycerone phosphate) from glycolysis is used by the cytosolic enzyme glycerol-3-phosphate dehydrogenase [NAD(+)] to synthesize sn-glycerol 3-phosphate. Second, the mitochondrial outer membrane enzyme glycerol-3-phosphate acyltransferase esterifies an acyl-group to the sn-1 position of sn-glycerol 3-phosphate to form 1-acyl-sn-glycerol 3-phosphate (lysophosphatidic acid or LPA). Third, the enzyme 1-acyl-sn-glycerol-3-phosphate acyltransferase converts LPA into phosphatidic acid (PA or 1,2-diacyl-sn-glycerol 3-phosphate) by esterifying an acyl-group to the sn-2 position of the glycerol backbone. PA is then transferred to the inner mitochondrial membrane to continue cardiolipin synthesis. Fourth, magnesium-dependent phosphatidate cytidylyltransferase catalyzes the conversion of PA into CDP-diacylglycerol. Fifth, CDP-diacylglycerol--glycerol-3-phosphate 3-phosphatidyltransferase synthesizes phosphatidylglycerophosphate (PGP). Sixth, phosphatidylglycerophosphatase and protein-tyrosine phosphatase dephosphorylates PGP to form phosphatidylglycerol (PG). Last, cardiolipin synthase catalyzes the synthesis of cardiolipin by transferring a phosphatidyl group from a second CDP-diacylglycerol to PG. It requires a divalent metal cation cofactor. Newly synthesized cardiolipins undergo remodeling, a process carried out by the enzyme tafazzin. A mutated tafazzin gene disrupts this post-synthetic remodeling and causes Barth syndrome (BTHS), an X-linked human disease (PMID: 16973164). BTHS patients seem to lack acyl specificity and consequently, many potential cardiolipin species can exist (PMID: 16226238).

Steps:
1. NADH + Dihydroxyacetone phosphate + Hydrogen Ion => NAD + Glycerol 3-phosphate; catalyst: Glycerol-3-phosphate dehydrogenase [NAD(+)], cytoplasmic (GPD1)
2. Anteisotridecanoyl-CoA + Glycerol 3-phosphate => Coenzyme A + LPA(a-13:0/0:0); catalyst: Glycerol-3-phosphate acyltransferase 1, mitochondrial (GPAM)
3. Isopentadecanoyl-CoA + LPA(a-13:0/0:0) => Coenzyme A + PA(a-13:0/i-15:0); catalyst: 1-acyl-sn-glycerol-3-phosphate acyltransferase epsilon (AGPAT5)
4. Cytidine triphosphate + PA(a-13:0/i-15:0) => CDP-DG(a-13:0/i-15:0) + Pyrophosphate; catalyst: Phosphatidate cytidylyltransferase 2 (CDS2); EC 2.7.7.41
5. CDP-DG(a-13:0/i-15:0) + Glycerol 3-phosphate => Cytidine monophosphate + PGP(a-13:0/i-15:0); catalyst: CDP-diacylglycerol--glycerol-3-phosphate 3-phosphatidyltransferase, mitochondrial (PGS1); EC 2.7.8.5
6. Water + PGP(a-13:0/i-15:0) => PG(a-13:0/i-15:0) + Phosphate; catalyst: Phosphatidylglycerophosphatase and protein-tyrosine phosphatase 1 (PTPMT1)
7. CDP-DG(i-24:0/i-17:0) + PG(a-13:0/i-15:0) => CL(a-13:0/i-15:0/i-24:0/i-17:0) + Cytidine monophosphate; catalyst: Cardiolipin synthase (CRLS1)

Linked pathways:
Glycolysis via Dihydroxyacetone phosphate

Proteins:
Phosphatidate cytidylyltransferase 2 (CDS2, O95674); Cardiolipin synthase (CRLS1, Q9UJA2); CDP-diacylglycerol--glycerol-3-phosphate 3-phosphatidyltransferase, mitochondrial (PGS1, Q32NB8); Glycerol-3-phosphate acyltransferase 1, mitochondrial (GPAM, Q9HCL2); Glycerol-3-phosphate dehydrogenase [NAD(+)], cytoplasmic (GPD1, P21695); Phosphatidylglycerophosphatase and protein-tyrosine phosphatase 1 (PTPMT1, Q8WUK0); 1-acyl-sn-glycerol-3-phosphate acyltransferase epsilon (AGPAT5, Q9NUQ2)

Metabolites:
Anteisotridecanoyl-CoA; CDP-DG(a-13:0/i-15:0); CDP-DG(i-24:0/i-17:0); CL(a-13:0/i-15:0/i-24:0/i-17:0); Coenzyme A; Cytidine monophosphate; Cytidine triphosphate; Dihydroxyacetone phosphate; Glycerol 3-phosphate; Hydrogen Ion; Isopentadecanoyl-CoA; LPA(a-13:0/0:0); NAD; NADH; PA(a-13:0/i-15:0); PG(a-13:0/i-15:0); PGP(a-13:0/i-15:0); Phosphate; Pyrophosphate; Water

References:
PMID 16678169, PMID 21173190, PMID 22409430, PMID 18238778, PMID 16460752, PMID 24549054, PMID 7772607, PMID 14702039, PMID 17974005